Amino sugar and nucleotide sugar metabolism in an organism or community that the file does not name
Subsystem of model_pulcherrima_curado_C4a_todas (saranicolesousa/S4WC), a genome-scale metabolic model of an organism or community that the file does not name. It holds 9 reactions and 11 genes.
The model file names no subsystems; reactions are grouped by the subsystem or pathway that their identifiers have in BiGG, VMH, KEGG or MetaCyc, so a group may be only a fragment of its pathway.

- 2 ferricytochrome b5 + NADH(2-) <=> 2 ferrocytochrome b5 + H+ + NAD(1-) in the cytosol. NADH:ferricytochrome-b5 oxidoreductase (1.6.2.2), encoded by QBM86172.1 or QBM88844.1 or QBM87042.1.
- ATP(4-) + D-glucosamine(1+) => ADP(3-) + alpha-D-glucosamine 6-phosphate + H+ in the cytosol. ATP:D-glucosamine 6-phosphotransferase (2.7.1.1|2.7.1.8), encoded by QBM90772.1.
- acetyl-CoA(4-) + alpha-D-glucosamine 6-phosphate <=> N-acetyl-D-glucosamine 6-phosphate + coenzyme A(4-) + H+ in the cytosol. acetyl-CoA:D-glucosamine-6-phosphate N-acetyltransferase (2.3.1.4), encoded by QBM86995.1.
- N-acetyl-D-glucosamine 6-phosphate + water => acetate + alpha-D-glucosamine 6-phosphate in the cytosol. N-Acetyl-D-glucosamine-6-phosphate amidohydrolase (3.5.1.25), encoded by QBM87856.1.
- alpha-D-glucosamine 6-phosphate + water => beta-D-fructofuranose 6-phosphate(2-) + ammonium in the cytosol. D-glucosamine-6-phosphate aminohydrolase (ketol isomerizing) (3.5.99.6), encoded by QBM87855.1.
- N-acetyl-D-glucosamine 6-phosphate <=> N-acetyl-alpha-D-glucosamine 1-phosphate(2-) in the cytosol. N-Acetyl-D-glucosamine 1-phosphate 1.6-phosphomutase (5.4.2.3), encoded by QBM88976.1.
- N-acetyl-alpha-D-glucosamine 1-phosphate(2-) + H+ + UTP(4-) => diphosphate(3-) + UDP-N-acetyl-alpha-D-glucosamine(2-) in the cytosol. UTP:N-acetyl-D-glucosamine-1-phosphate uridylyltransferase (2.7.7.23), encoded by QBM88690.1.
- UDP-N-acetyl-alpha-D-glucosamine(2-) => Chitin monomer + H+ + UDP(3-) in the cytosol. UDP-N-acetyl-D-glucosamine:chitin 4-beta-N-acetylglucosaminyl-transferase (2.4.1.16), encoded by QBM88608.1.
- Chitin monomer + water => acetate + chitosan + H+ in the cytosol. Chitin amidohydrolase (3.5.1.41), encoded by QBM91137.1.